AGORA 1.03 Eubacterium ramulus ATCC 29099: Peptide metabolism
Organism: Eubacterium ramulus ATCC 29099
18 reactions and 3 genes.

1. Hydrolysis of L-alanyl-L-aspartate
   L-alanyl-L-aspartate + H2O ⇌ L-alanine + L-aspartate(1-)  (cytosol)
   Genes: g.208433.CDS.2231 or g.208433.CDS.1108 or g.208433.CDS.987

2. Hydrolysis of L-alanyl-L-glutamine
   L-alanyl-L-glutamine + H2O ⇌ L-alanine + L-glutamine  (cytosol)
   Genes: g.208433.CDS.2231 or g.208433.CDS.1108 or g.208433.CDS.987

3. Hydrolysis of L-alanyl-L-glutamate
   L-alanyl-L-glutamate + H2O ⇌ L-alanine + L-glutamate(1-)  (cytosol)
   Genes: g.208433.CDS.2231 or g.208433.CDS.1108 or g.208433.CDS.987

4. Hydrolysis of L-alanylglycine
   L-alanylglycine + H2O ⇌ L-alanine + Glycine  (cytosol)
   Genes: g.208433.CDS.2231 or g.208433.CDS.1108 or g.208433.CDS.987

5. Hydrolysis of L-alanyl-L-histidine
   L-alanyl-L-histidine + H2O ⇌ L-alanine + L-histidine  (cytosol)
   Genes: g.208433.CDS.2231 or g.208433.CDS.1108 or g.208433.CDS.987

6. Hydrolysis of L-alanyl-L-leucine
   L-alanyl-L-leucine + H2O ⇌ L-alanine + L-leucine  (cytosol)
   Genes: g.208433.CDS.2231 or g.208433.CDS.1108 or g.208433.CDS.987

7. Hydrolysis of L-alanyl-L-threonine
   L-alanyl-L-threonine + H2O ⇌ L-alanine + L-threonine  (cytosol)
   Genes: g.208433.CDS.2231 or g.208433.CDS.1108 or g.208433.CDS.987

8. Hydrolysis of L-methionyl-L-alanine
   H2O + L-methionyl-L-alanine ⇌ L-alanine + L-methionine  (cytosol)
   Genes: g.208433.CDS.2231 or g.208433.CDS.987 or g.208433.CDS.1108

9. Hydrolysis of Glycyl-L-methionine
   Glycyl-L-methionine + H2O ⇌ Glycine + L-methionine  (cytosol)
   Genes: g.208433.CDS.2231 or g.208433.CDS.1108 or g.208433.CDS.987

10. Hydrolysis of Glycyl-L-asparagine
   Glycyl-L-asparagine + H2O ⇌ L-asparagine + Glycine  (cytosol)
   Genes: g.208433.CDS.2231 or g.208433.CDS.1108 or g.208433.CDS.987

11. Hydrolysis of Glycyl-L-aspartate
   Glycyl-L-aspartate + H2O ⇌ L-aspartate(1-) + Glycine  (cytosol)
   Genes: g.208433.CDS.2231 or g.208433.CDS.1108 or g.208433.CDS.987

12. Hydrolysis of Glycyl-L-glutamine
   Glycyl-L-glutamine + H2O ⇌ L-glutamine + Glycine  (cytosol)
   Genes: g.208433.CDS.2231 or g.208433.CDS.1108 or g.208433.CDS.987

13. Hydrolysis of Glycyl-L-glutamate
   Glycyl-L-glutamate + H2O ⇌ L-glutamate(1-) + Glycine  (cytosol)
   Genes: g.208433.CDS.2231 or g.208433.CDS.1108 or g.208433.CDS.987

14. Hydrolysis of Glycylleucine, EC 3.4.11.2
   Glycylleucine + H2O ⇌ Glycine + L-leucine  (cytosol)
   Genes: g.208433.CDS.2231 or g.208433.CDS.1108 or g.208433.CDS.987

15. Hydrolysis of Glycylphenylalanine, EC 3.4.11.2, 3.4.13
   Glycylphenylalanine + H2O ⇌ Glycine + L-phenylalanine  (cytosol)
   Genes: g.208433.CDS.2231 or g.208433.CDS.1108 or g.208433.CDS.987

16. Hydrolysis of Prolylglycine, EC 3.4.13.18
   Glycylproline + H2O ⇌ Glycine + L-proline  (cytosol)
   Genes: g.208433.CDS.2231 or g.208433.CDS.1108 or g.208433.CDS.987

17. Hydrolysis of Glycyl-L-tyrosine
   Glycyl-L-tyrosine + H2O ⇌ Glycine + L-tyrosine  (cytosol)
   Genes: g.208433.CDS.2231 or g.208433.CDS.1108 or g.208433.CDS.987

18. Gly-Cys aminopeptidase
   Gly-Cys + H2O → L-cysteine + Glycine  (cytosol)
   Genes: g.208433.CDS.2231 or g.208433.CDS.1108 or g.208433.CDS.987

Genes: g.208433.CDS.2231, g.208433.CDS.1108, g.208433.CDS.987